Cardiolipin Biosynthesis CL(16:0/18:1(11Z)/20:3(5Z,8Z,11Z)/20:4(8Z,11Z,14Z,17Z)) (SMP0083741, PW084759)

Organism: Caenorhabditis elegans
Category: Metabolic

Summary:
Cardiolipin (CL) is an important component of the inner mitochondrial membrane where it constitutes about 20% of the total lipid composition. It is essential for the optimal function of numerous enzymes that are involved in mitochondrial energy metabolism (Wikipedia). Cardiolipin biosynthesis occurs mainly in the mitochondria, but there also exists an alternative synthesis route for CDP-diacylglycerol that takes place in the endoplasmic reticulum. This second route may supplement this pathway. All membrane-localized enzymes are coloured dark green in the image. First, dihydroxyacetone phosphate (or glycerone phosphate) from glycolysis is used by the cytosolic enzyme glycerol-3-phosphate dehydrogenase [NAD(+)] to synthesize sn-glycerol 3-phosphate. Second, the mitochondrial outer membrane enzyme glycerol-3-phosphate acyltransferase esterifies an acyl-group to the sn-1 position of sn-glycerol 3-phosphate to form 1-acyl-sn-glycerol 3-phosphate (lysophosphatidic acid or LPA). Third, the enzyme 1-acyl-sn-glycerol-3-phosphate acyltransferase converts LPA into phosphatidic acid (PA or 1,2-diacyl-sn-glycerol 3-phosphate) by esterifying an acyl-group to the sn-2 position of the glycerol backbone. PA is then transferred to the inner mitochondrial membrane to continue cardiolipin synthesis. Fourth, magnesium-dependent phosphatidate cytidylyltransferase catalyzes the conversion of PA into CDP-diacylglycerol. Fifth, CDP-diacylglycerol--glycerol-3-phosphate 3-phosphatidyltransferase synthesizes phosphatidylglycerophosphate (PGP). Sixth, phosphatidylglycerophosphatase and protein-tyrosine phosphatase dephosphorylates PGP to form phosphatidylglycerol (PG). Last, cardiolipin synthase catalyzes the synthesis of cardiolipin by transferring a phosphatidyl group from a second CDP-diacylglycerol to PG.

Reactions:
1. NADH + Dihydroxyacetone phosphate + Hydrogen Ion => NAD + Glycerol 3-phosphate; catalyst: Glycerol-3-phosphate dehydrogenase [NAD(+)], cytoplasmic (gpdh-2)
2. Palmityl-CoA + Glycerol 3-phosphate => Coenzyme A + LPA(16:0/0:0); catalyst: Probable glycerol-3-phosphate acyltransferase, mitochondrial (acl-6)
3. LPA(16:0/0:0) + cis-Vaccenoyl-CoA => Coenzyme A + PA(16:0/18:1(11Z)); catalyst: Putative 1-acyl-sn-glycerol-3-phosphate acyltransferase acl-1 (acl-1)
4. Transport: PA(16:0/18:1(11Z)) [Mitochondrial Outer Membrane] => PA(16:0/18:1(11Z)) [Mitochondrial Inner Membrane]
5. Cytidine triphosphate + PA(16:0/18:1(11Z)) => CDP-DG(16:0/18:1(11Z)) + Pyrophosphate; catalyst: Phosphatidate cytidylyltransferase (cdgs-1); EC 2.7.7.41
6. CDP-DG(16:0/18:1(11Z)) + Glycerol 3-phosphate => Cytidine monophosphate + PGP(16:0/18:1(11Z)); catalyst: CDP-diacylglycerol--glycerol-3-phosphate 3-phosphatidyltransferase (pgs-1); EC 2.7.8.5
7. Water + PGP(16:0/18:1(11Z)) => PG(16:0/18:1(11Z)) + Phosphate; catalyst: Uncharacterized protein (F13D11.3)
8. CDP-DG(20:3(5Z,8Z,11Z)/20:4(8Z,11Z,14Z,17Z)) + PG(16:0/18:1(11Z)) => Cytidine monophosphate + CL(16:0/18:1(11Z)/20:3(5Z,8Z,11Z)/20:4(8Z,11Z,14Z,17Z)); catalyst: Probable cardiolipin synthase (CMP-forming) (crls-1)

Linked pathways:
Glycolysis via Dihydroxyacetone phosphate

Proteins:
Probable glycerol-3-phosphate dehydrogenase 2 (gpdh-2, P34517); Probable cardiolipin synthase (CMP-forming) (crls-1, O01916); Uncharacterized protein (F13D11.3, Q19388); CDP-diacylglycerol--glycerol-3-phosphate 3-phosphatidyltransferase (pgs-1, Q9BL79); Phosphatidate cytidylyltransferase (cdgs-1, P53439); Putative 1-acyl-sn-glycerol-3-phosphate acyltransferase acl-1 (acl-1, Q93841); Probable glycerol-3-phosphate acyltransferase, mitochondrial (acl-6, Q22949)

Metabolites:
CDP-DG(16:0/18:1(11Z)); CDP-DG(20:3(5Z,8Z,11Z)/20:4(8Z,11Z,14Z,17Z)); CL(16:0/18:1(11Z)/20:3(5Z,8Z,11Z)/20:4(8Z,11Z,14Z,17Z)); Coenzyme A; Cytidine monophosphate; Cytidine triphosphate; Dihydroxyacetone phosphate; Glycerol 3-phosphate; Hydrogen Ion; LPA(16:0/0:0); NAD; NADH; PA(16:0/18:1(11Z)); PG(16:0/18:1(11Z)); PGP(16:0/18:1(11Z)); Palmityl-CoA; Phosphate; Pyrophosphate; Water; cis-Vaccenoyl-CoA